One subsystem of 203.100 (emmamglass/ProbioticsAndWomensHealth), a genome-scale metabolic model of Campylobacter rectus: 3 reactions and 4 genes.
The model file names no subsystems; reactions are grouped by the subsystem or pathway that their identifiers have in BiGG, VMH, KEGG or MetaCyc, so a group may be only a fragment of its pathway.
The model names genes by KEGG entries, such as crx:CRECT_2215. These are probably homologs, not this organism's own genes.

- RCHO + H2O + NAD <=> Fatty acid + NADH + 2 H+ in the cytosol. Aldehyde:NAD+ oxidoreductase (EC 1.2.1.3, 1.2.1.5), encoded by crx:CRECT_2215.
- Butyryl-CoA + FAD <=> Crotonyl-CoA + FADH2 in the cytosol. Butanoyl-CoA:oxygen 2-oxidoreductase (EC 1.3.3.6, 1.3.8.1, 1.3.99.-), encoded by cthm:CFE_1422 or fnu:FN1424.
- Crotonyl-CoA + H2O <=> (S)-3-Hydroxybutyryl-CoA in the cytosol. Probable Enoyl-Coa Hydratase/Isomerase (EC 4.2.1.-, 4.2.1.17, 4.2.1.55), encoded by cij:WG74_03375.

Genes: crx:CRECT_2215, cij:WG74_03375, cthm:CFE_1422, fnu:FN1424

Subsystem: Fatty Acid Degradation